Reactions with no subsystem in Escherichia coli (genome 562.61462) (part 4 of 4)
Subsystem of BiGGr 562_61462, a genome-scale metabolic model of Escherichia coli (genome 562.61462). It holds 580 reactions and 258 genes.

444. Phosphatidate phosphatase (periplasmic, n-C18:1)
   H2O + 1,2-dioctadec-11-enoyl-sn-glycerol 3-phosphate => 1,2-di-[(11Z)-octadecenoyl]glycerol + phosphate  (periplasm)
   Genes: NKLFFJBJ_01626

445. Phospholipase A1 (phosphatidylglycerol, n-C18:1) (periplasm)
   H2O + Phosphatidylglycerol (dioctadec-11-enoyl, n-C18:1) => 2-Acyl-sn-glycero-3-phosphoglycerol (n-C18:1) + hydron + oleate  (periplasm)
   Genes: NKLFFJBJ_04368

446. Phospholipase A2 (phosphatidylglycerol, n-C18:1) (periplasm)
   H2O + Phosphatidylglycerol (dioctadec-11-enoyl, n-C18:1) => 1-Acyl-sn-glycero-3-phosphoglycerol (n-C18:1) + hydron + oleate  (periplasm)
   Genes: NKLFFJBJ_04368

447. Lysophospholipase L1 (2-acylglycerophosphoglycerol, n-C18:1) (periplasm)
   1-Acyl-sn-glycero-3-phosphoglycerol (n-C18:1) + H2O => sn-glycero-3-phosphoglycerol(1-) + hydron + oleate  (periplasm)
   Genes: NKLFFJBJ_00681

448. Cardiolipin synthase (periplasmic, n-C12:0)
   2 Phosphatidylglycerol (didodecanoyl, n-C12:0) <=> Cardiolipin (tetradodecanoyl, n-C12:0) + glycerol  (periplasm)
   Genes: NKLFFJBJ_01021 or NKLFFJBJ_01530

449. Cardiolipin hydrolase (periplasm, n-C12:0)
   Cardiolipin (tetradodecanoyl, n-C12:0) + H2O => hydron + 1,2-didodecanoyl-sn-glycerol 3-phosphate + Phosphatidylglycerol (didodecanoyl, n-C12:0)  (periplasm)

450. Phosphatidate phosphatase (periplasmic, n-C12:0)
   H2O + 1,2-didodecanoyl-sn-glycerol 3-phosphate => 1,2-dilauroyl-sn-glycerol + phosphate  (periplasm)
   Genes: NKLFFJBJ_01626

451. Phospholipase A2 (phosphatidate, n-C12:0) (periplasm)
   H2O + 1,2-didodecanoyl-sn-glycerol 3-phosphate => 1-lauroyl-sn-glycerol 3-phosphate(2-) + dodecanoate + hydron  (periplasm)
   Genes: NKLFFJBJ_04368

452. Phospholipase A1 (phosphatidate, n-C12:0) (periplasm)
   H2O + 1,2-didodecanoyl-sn-glycerol 3-phosphate => 2-dodecanoyl-sn-glycerol 3-phosphate + dodecanoate  (periplasm)
   Genes: NKLFFJBJ_04368

453. Phospholipase A1 (phosphatidylglycerol, n-C12:0) (periplasm)
   H2O + Phosphatidylglycerol (didodecanoyl, n-C12:0) => 2-Acyl-sn-glycero-3-phosphoglycerol (n-C12:0) + dodecanoate + hydron  (periplasm)
   Genes: NKLFFJBJ_04368

454. Phospholipase A2 (phosphatidylglycerol, n-C12:0) (periplasm)
   H2O + Phosphatidylglycerol (didodecanoyl, n-C12:0) => 1-Acyl-sn-glycero-3-phosphoglycerol (n-C12:0) + dodecanoate + hydron  (periplasm)
   Genes: NKLFFJBJ_04368

455. Lysophospholipase L1 (2-acylglycerophosphoglycerol, n-C12:0) (periplasm)
   1-Acyl-sn-glycero-3-phosphoglycerol (n-C12:0) + H2O => dodecanoate + sn-glycero-3-phosphoglycerol(1-) + hydron  (periplasm)
   Genes: NKLFFJBJ_00681

456. Cardiolipin synthase (periplasmic, n-C16:0)
   2 Phosphatidylglycerol (dihexadecanoyl, n-C16:0) <=> Cardiolipin (tetrahexadecanoyl, n-C16:0) + glycerol  (periplasm)
   Genes: NKLFFJBJ_01021 or NKLFFJBJ_01530

457. Cardiolipin hydrolase (periplasm, n-C16:0)
   Cardiolipin (tetrahexadecanoyl, n-C16:0) + H2O => hydron + 1,2-dihexadecanoyl-sn-glycerol-3-phosphate(2-) + Phosphatidylglycerol (dihexadecanoyl, n-C16:0)  (periplasm)

458. Apolipoprotein N-acyltransferase (phosphatidylglycerol, periplasm)
   Applipoprotein + Phosphatidylglycerol (dihexadecanoyl, n-C16:0) => 2-Acyl-sn-glycero-3-phosphoglycerol (n-C16:0) + Lipoprotein  (periplasm)
   Genes: NKLFFJBJ_02012 and NKLFFJBJ_00826

459. Phospholipase A2 (phosphatidylglycerol, n-C16:0) (periplasm)
   H2O + Phosphatidylglycerol (dihexadecanoyl, n-C16:0) => 1-hexadecanoyl-sn-glycero-3-phospho-(1'-sn-glycerol)(1-) + hydron + hexadecanoate  (periplasm)
   Genes: NKLFFJBJ_04368

460. Phospholipase A1 (phosphatidylglycerol, n-C16:0) (periplasm)
   H2O + Phosphatidylglycerol (dihexadecanoyl, n-C16:0) => 2-Acyl-sn-glycero-3-phosphoglycerol (n-C16:0) + hydron + hexadecanoate  (periplasm)
   Genes: NKLFFJBJ_04368

461. Phospholipase A1 (phosphatidate, n-C16:0) (periplasm)
   H2O + 1,2-dihexadecanoyl-sn-glycerol-3-phosphate(2-) => 2-hexadecanoyl-sn-glycerol 3-phosphate + hexadecanoate  (periplasm)
   Genes: NKLFFJBJ_04368

462. Cardiolipin synthase (periplasmic, n-C16:1)
   2 Phosphatidylglycerol (dihexadec-9-enoyl, n-C16:1) <=> Cardiolipin (tetrahexadec-9-enoyl, n-C16:1) + glycerol  (periplasm)
   Genes: NKLFFJBJ_01530 or NKLFFJBJ_01021

463. Cardiolipin hydrolase (periplasm, n-C16:1)
   Cardiolipin (tetrahexadec-9-enoyl, n-C16:1) + H2O => hydron + 1,2-dihexadec-9-enoyl-sn-glycerol 3-phosphate + Phosphatidylglycerol (dihexadec-9-enoyl, n-C16:1)  (periplasm)

464. Phosphatidate phosphatase (periplasmic, n-C16:1)
   H2O + 1,2-dihexadec-9-enoyl-sn-glycerol 3-phosphate => 1,2-di-palmitoleoyl-2-sn-glycerol + phosphate  (periplasm)
   Genes: NKLFFJBJ_01626

465. Phospholipase A2 (phosphatidate, n-C16:1) (periplasm)
   H2O + 1,2-dihexadec-9-enoyl-sn-glycerol 3-phosphate => 1-hexadec-9-enoyl-sn-glycerol 3-phosphate + hydron + palmitoleate  (periplasm)
   Genes: NKLFFJBJ_04368

466. Lysophospholipase L1 (2-acylglycerophosphotidate, n-C16:1) (periplasm)
   1-hexadec-9-enoyl-sn-glycerol 3-phosphate + H2O => sn-glycerol 3-phosphate(2-) + hydron + palmitoleate  (periplasm)
   Genes: NKLFFJBJ_00681

467. Phospholipase A1 (phosphatidate, n-C16:1) (periplasm)
   H2O + 1,2-dihexadec-9-enoyl-sn-glycerol 3-phosphate => 2-hexadec-9-enoyl-sn-glycerol 3-phosphate + palmitoleate  (periplasm)
   Genes: NKLFFJBJ_04368

468. Phospholipase A1 (phosphatidylglycerol, n-C16:1) (periplasm)
   H2O + Phosphatidylglycerol (dihexadec-9-enoyl, n-C16:1) => 2-Acyl-sn-glycero-3-phosphoglycerol (n-C16:1) + hydron + palmitoleate  (periplasm)
   Genes: NKLFFJBJ_04368

469. Phospholipase A2 (phosphatidylglycerol, n-C16:1) (periplasm)
   H2O + Phosphatidylglycerol (dihexadec-9-enoyl, n-C16:1) => 1-Acyl-sn-glycero-3-phosphoglycerol (n-C16:1) + hydron + palmitoleate  (periplasm)
   Genes: NKLFFJBJ_04368

470. Lysophospholipase L1 (2-acylglycerophosphoglycerol, n-C16:1) (periplasm)
   1-Acyl-sn-glycero-3-phosphoglycerol (n-C16:1) + H2O => sn-glycero-3-phosphoglycerol(1-) + hydron + palmitoleate  (periplasm)
   Genes: NKLFFJBJ_00681

471. Cardiolipin synthase (periplasmic, n-C14:1)
   2 Phosphatidylglycerol (ditetradec-7-enoyl, n-C14:1) <=> Cardiolipin (tetratetradec-7-enoyl, n-C14:1) + glycerol  (periplasm)
   Genes: NKLFFJBJ_01530 or NKLFFJBJ_01021

472. Cardiolipin hydrolase (periplasm, n-C14:1)
   Cardiolipin (tetratetradec-7-enoyl, n-C14:1) + H2O => hydron + 1,2-ditetradec-7-enoyl-sn-glycerol 3-phosphate + Phosphatidylglycerol (ditetradec-7-enoyl, n-C14:1)  (periplasm)

473. Phosphatidate phosphatase (periplasmic, n-C14:1)
   H2O + 1,2-ditetradec-7-enoyl-sn-glycerol 3-phosphate => 1,2-di-(7Z-tetradecenoyl)-sn-glycerol + phosphate  (periplasm)
   Genes: NKLFFJBJ_01626

474. Phospholipase A2 (phosphatidate, n-C14:1) (periplasm)
   H2O + 1,2-ditetradec-7-enoyl-sn-glycerol 3-phosphate => 1-tetradec-7-enoyl-sn-glycerol 3-phosphate + hydron + myristoleate  (periplasm)
   Genes: NKLFFJBJ_04368

475. Lysophospholipase L1 (2-acylglycerophosphotidate, n-C14:1) (periplasm)
   1-tetradec-7-enoyl-sn-glycerol 3-phosphate + H2O => sn-glycerol 3-phosphate(2-) + hydron + myristoleate  (periplasm)
   Genes: NKLFFJBJ_00681

476. Phospholipase A1 (phosphatidate, n-C14:1) (periplasm)
   H2O + 1,2-ditetradec-7-enoyl-sn-glycerol 3-phosphate => 2-tetradec-7-enoyl-sn-glycerol 3-phosphate + myristoleate  (periplasm)
   Genes: NKLFFJBJ_04368

477. Phospholipase A1 (phosphatidylglycerol, n-C14:1) (periplasm)
   H2O + Phosphatidylglycerol (ditetradec-7-enoyl, n-C14:1) => 2-Acyl-sn-glycero-3-phosphoglycerol (n-C14:1) + hydron + myristoleate  (periplasm)
   Genes: NKLFFJBJ_04368

478. Phospholipase A2 (phosphatidylglycerol, n-C14:1) (periplasm)
   H2O + Phosphatidylglycerol (ditetradec-7-enoyl, n-C14:1) => 1-Acyl-sn-glycero-3-phosphoglycerol (n-C14:1) + hydron + myristoleate  (periplasm)
   Genes: NKLFFJBJ_04368

479. Lysophospholipase L1 (2-acylglycerophosphoglycerol, n-C14:1) (periplasm)
   1-Acyl-sn-glycero-3-phosphoglycerol (n-C14:1) + H2O => sn-glycero-3-phosphoglycerol(1-) + hydron + myristoleate  (periplasm)
   Genes: NKLFFJBJ_00681

480. Phosphatidylglycerol phosphate phosphatase (periplasm, n-C14:1)
   H2O + Phosphatidylglycerophosphate (ditetradec-7-enoyl, n-C14:1) => Phosphatidylglycerol (ditetradec-7-enoyl, n-C14:1) + phosphate  (periplasm)
   Genes: NKLFFJBJ_00588 or NKLFFJBJ_01626

481. Phosphatidylglycerol phosphate phosphatase (periplasm, n-C16:0)
   H2O + Phosphatidylglycerophosphate (dihexadecanoyl, n-C16:0) => Phosphatidylglycerol (dihexadecanoyl, n-C16:0) + phosphate  (periplasm)
   Genes: NKLFFJBJ_00588 or NKLFFJBJ_01626

482. Phosphatidylglycerol phosphate phosphatase (periplasm, n-C18:0)
   H2O + Phosphatidylglycerophosphate (dioctadecanoyl, n-C18:0) => Phosphatidylglycerol (dioctadecanoyl, n-C18:0) + phosphate  (periplasm)
   Genes: NKLFFJBJ_00588 or NKLFFJBJ_01626

483. Lysophospholipase L2 (2-acylglycerophosphotidate, n-C14:1)
   2-tetradec-7-enoyl-sn-glycerol 3-phosphate + H2O => sn-glycerol 3-phosphate(2-) + 2 hydron + myristoleate  (cytosol)
   Genes: NKLFFJBJ_04372

484. Phosphatidylglycerol synthase (n-C16:0)
   CDP-dipalmitoyl-sn-glycerol(2-) + sn-glycerol 3-phosphate(2-) => cytidine 5'-monophosphate(2-) + hydron + Phosphatidylglycerophosphate (dihexadecanoyl, n-C16:0)  (cytosol)
   Genes: NKLFFJBJ_02255

485. Phosphatidylglycerol phosphate phosphatase (n-C16:0)
   H2O + Phosphatidylglycerophosphate (dihexadecanoyl, n-C16:0) => Phosphatidylglycerol (dihexadecanoyl, n-C16:0) + phosphate  (cytosol)
   Genes: NKLFFJBJ_00588 or NKLFFJBJ_01626

486. Murein crosslinking transpeptidase 1A:(A2pm->D-ala) (periplasm)
   Two linked disacharide pentapeptide murein units (uncrosslinked, middle of chain) => D-alanine + Two disacharide linked murein units, pentapeptide crosslinked tetrapeptide (A2pm->D-ala) (middle of chain)  (periplasm)
   Genes: (NKLFFJBJ_00804 and NKLFFJBJ_00248 and NKLFFJBJ_03847) or (NKLFFJBJ_00804 and NKLFFJBJ_00248 and NKLFFJBJ_00313)

487. Murein D,D-carboxypeptidase (murein5px4p) (periplasm)
   H2O + Two disacharide linked murein units, pentapeptide crosslinked tetrapeptide (A2pm->D-ala) (middle of chain) => D-alanine + Two disacharide linked murein units, tetrapeptide corsslinked tetrapeptide (A2pm->D-ala) (middle of chain)  (periplasm)
   Genes: NKLFFJBJ_00800 or NKLFFJBJ_03654 or NKLFFJBJ_01079 or NKLFFJBJ_02401 or NKLFFJBJ_00537 or NKLFFJBJ_02834

488. Murein D,D-endopeptidase (murein4px4p) (periplasm)
   H2O + Two disacharide linked murein units, tetrapeptide corsslinked tetrapeptide (A2pm->D-ala) (middle of chain) => Two linked disacharide tetrapeptide murein units (uncrosslinked, middle of chain)  (periplasm)
   Genes: NKLFFJBJ_03654 or NKLFFJBJ_02719 or NKLFFJBJ_02516 or NKLFFJBJ_01987 or NKLFFJBJ_02201 or NKLFFJBJ_02557 or NKLFFJBJ_00537

489. Murein lytic transglycosylase (murein4p4p) (periplasm)
   Two linked disacharide tetrapeptide murein units (uncrosslinked, middle of chain) => 2 N-Acetyl-D-glucosamine(anhydrous)N-Acetylmuramyl-tetrapeptide  (periplasm)
   Genes: NKLFFJBJ_03400 or NKLFFJBJ_00148 or NKLFFJBJ_03244 or NKLFFJBJ_03121 or NKLFFJBJ_01464 or NKLFFJBJ_02971 or NKLFFJBJ_00381 or NKLFFJBJ_01332

490. N-Acetyl-D-glucosamine(anhydrous)N-Acetylmuramyl-tetrapeptide amidase (periplasm)
   N-Acetyl-D-glucosamine(anhydrous)N-Acetylmuramyl-tetrapeptide + H2O => L-alanine-D-glutamate-meso-2,6-diaminoheptanedioate-D-alanine + N-Acetyl-D-glucosamine(anhydrous)N-Acetylmuramic acid  (periplasm)
   Genes: NKLFFJBJ_03248 or NKLFFJBJ_04759 or NKLFFJBJ_02839 or NKLFFJBJ_01113

491. Tetrapeptide L,D-carboxypeptidase (periplasm)
   L-alanine-D-glutamate-meso-2,6-diaminoheptanedioate-D-alanine + H2O => L-alanine-D-glutamate-meso-2,6-diaminoheptanedioate + D-alanine  (periplasm)
   Genes: NKLFFJBJ_02557

492. N-Acetyl-D-glucosamine(anhydrous)N-Acetylmuramyl-tetrapeptide L,D-carboxypeptidase (periplasmic)
   N-Acetyl-D-glucosamine(anhydrous)N-Acetylmuramyl-tetrapeptide + H2O => D-alanine + N-Acetyl-D-glucosamine(anhydrous)N-Acetylmuramyl-tripeptide  (periplasm)
   Genes: NKLFFJBJ_02557

493. N-Acetyl-D-glucosamine(anhydrous)N-Acetylmuramyl-tripeptide amidase (periplasm)
   N-Acetyl-D-glucosamine(anhydrous)N-Acetylmuramyl-tripeptide + H2O => L-alanine-D-glutamate-meso-2,6-diaminoheptanedioate + N-Acetyl-D-glucosamine(anhydrous)N-Acetylmuramic acid  (periplasm)
   Genes: NKLFFJBJ_04759 or NKLFFJBJ_02839 or NKLFFJBJ_03248 or NKLFFJBJ_01113

494. Murein L,D-carboxypeptidase (murein4p4p) (periplasm)
   H2O + Two linked disacharide tetrapeptide murein units (uncrosslinked, middle of chain) => D-alanine + Two linked disacharide tetrapeptide and tripeptide murein units (uncrosslinked, middle of chain)  (periplasm)
   Genes: NKLFFJBJ_01173 or NKLFFJBJ_02372 or NKLFFJBJ_01348 or NKLFFJBJ_02013 or NKLFFJBJ_01052

495. Murein L,D-carboxypeptidase (murein4p3p) (periplasm)
   H2O + Two linked disacharide tetrapeptide and tripeptide murein units (uncrosslinked, middle of chain) => D-alanine + Two linked disacharide tripeptide murein units (uncrosslinked, middle of chain)  (periplasm)
   Genes: NKLFFJBJ_01348 or NKLFFJBJ_01052 or NKLFFJBJ_02372 or NKLFFJBJ_02013 or NKLFFJBJ_01173

496. Murein lytic transglycosylase (murein3p3p) (periplasm)
   Two linked disacharide tripeptide murein units (uncrosslinked, middle of chain) => 2 N-Acetyl-D-glucosamine(anhydrous)N-Acetylmuramyl-tripeptide  (periplasm)
   Genes: NKLFFJBJ_00148 or NKLFFJBJ_03244 or NKLFFJBJ_03121 or NKLFFJBJ_01464 or NKLFFJBJ_03400 or NKLFFJBJ_02971 or NKLFFJBJ_00381 or NKLFFJBJ_01332

497. Murein lytic transglycosylase (murein4p3p) (periplasm)
   Two linked disacharide tetrapeptide and tripeptide murein units (uncrosslinked, middle of chain) => N-Acetyl-D-glucosamine(anhydrous)N-Acetylmuramyl-tripeptide + N-Acetyl-D-glucosamine(anhydrous)N-Acetylmuramyl-tetrapeptide  (periplasm)
   Genes: NKLFFJBJ_03400 or NKLFFJBJ_00148 or NKLFFJBJ_03244 or NKLFFJBJ_03121 or NKLFFJBJ_01464 or NKLFFJBJ_02971 or NKLFFJBJ_00381 or NKLFFJBJ_01332

498. Murein L,D-carboxypeptidase (murein5px4p) (periplasm)
   H2O + Two disacharide linked murein units, pentapeptide crosslinked tetrapeptide (A2pm->D-ala) (middle of chain) => D-alanyl-D-alanine zwitterion + Two disacharide linked murein units, tripeptide crosslinked tetrapeptide (A2pm->D-ala) (middle of chain)  (periplasm)
   Genes: NKLFFJBJ_01173 or NKLFFJBJ_02372 or NKLFFJBJ_01348 or NKLFFJBJ_02013 or NKLFFJBJ_01052

499. Murein D,D-endopeptidase (murein3px4p) (periplasm)
   H2O + Two disacharide linked murein units, tripeptide crosslinked tetrapeptide (A2pm->D-ala) (middle of chain) => Two linked disacharide tetrapeptide and tripeptide murein units (uncrosslinked, middle of chain)  (periplasm)
   Genes: NKLFFJBJ_03654 or NKLFFJBJ_02719 or NKLFFJBJ_02516 or NKLFFJBJ_01987 or NKLFFJBJ_02201 or NKLFFJBJ_02557 or NKLFFJBJ_00537

500. Murein D,D-endopeptidase (murein5px4p) (periplasm)
   H2O + Two disacharide linked murein units, pentapeptide crosslinked tetrapeptide (A2pm->D-ala) (middle of chain) => Two linked disacharide pentapeptide and tetrapeptide murein units (uncrosslinked, middle of chain)  (periplasm)
   Genes: NKLFFJBJ_03654 or NKLFFJBJ_02719 or NKLFFJBJ_02516 or NKLFFJBJ_02557 or NKLFFJBJ_00537 or NKLFFJBJ_01987 or NKLFFJBJ_02201

501. Murein D,D-carboxypeptidase (murein5p4p) (periplasm)
   H2O + Two linked disacharide pentapeptide and tetrapeptide murein units (uncrosslinked, middle of chain) => D-alanine + Two linked disacharide tetrapeptide murein units (uncrosslinked, middle of chain)  (periplasm)
   Genes: NKLFFJBJ_00800 or NKLFFJBJ_03654 or NKLFFJBJ_01079 or NKLFFJBJ_02401 or NKLFFJBJ_02834 or NKLFFJBJ_00537

502. Murein crosslinking transpeptidase 1A:(A2pm->D-ala) (periplasm)
   Three linked disacharide pentapeptide murein units (uncrosslinked, middle of chain) => 2 D-alanine + Three disacharide linked murein units (pentapeptide crosslinked tetrapeptide (A2pm->D-ala) tetrapeptide corsslinked tetrapeptide (A2pm->D-ala)) (middle of chain)  (periplasm)
   Genes: (NKLFFJBJ_00804 and NKLFFJBJ_00248 and NKLFFJBJ_03847) or (NKLFFJBJ_00804 and NKLFFJBJ_00248 and NKLFFJBJ_00313)

503. Murein D,D-carboxypeptidase (murein5px4px4p) (periplasm)
   H2O + Three disacharide linked murein units (pentapeptide crosslinked tetrapeptide (A2pm->D-ala) tetrapeptide corsslinked tetrapeptide (A2pm->D-ala)) (middle of chain) => D-alanine + Three disacharide linked murein units (tetrapeptide crosslinked tetrapeptide (A2pm->D-ala) & tetrapeptide corsslinked tetrapeptide (A2pm->D-ala)) (middle of chain)  (periplasm)
   Genes: NKLFFJBJ_00800 or NKLFFJBJ_03654 or NKLFFJBJ_01079 or NKLFFJBJ_02401 or NKLFFJBJ_02834 or NKLFFJBJ_00537

504. Murein D,D-endopeptidase (murein4px4px4p) (periplasm)
   H2O + Three disacharide linked murein units (tetrapeptide crosslinked tetrapeptide (A2pm->D-ala) & tetrapeptide corsslinked tetrapeptide (A2pm->D-ala)) (middle of chain) => Three disacharide linked murein units (tetrapeptide crosslinked tetrapeptide (A2pm->D-ala), one uncrosslinked tetrapaptide) (middle of chain)  (periplasm)
   Genes: NKLFFJBJ_03654 or NKLFFJBJ_02719 or NKLFFJBJ_02516 or NKLFFJBJ_00537 or NKLFFJBJ_02557 or NKLFFJBJ_01987 or NKLFFJBJ_02201

505. Murein lytic transglycosylase (murein4px4p4p) (periplasm)
   Three disacharide linked murein units (tetrapeptide crosslinked tetrapeptide (A2pm->D-ala), one uncrosslinked tetrapaptide) (middle of chain) => N-Acetyl-D-glucosamine(anhydrous)N-Acetylmuramyl-tetrapeptide + Two disacharide linked murein units, tetrapeptide corsslinked tetrapeptide (A2pm->D-ala) (middle of chain)  (periplasm)
   Genes: NKLFFJBJ_00148 or NKLFFJBJ_03244 or NKLFFJBJ_03121 or NKLFFJBJ_01464 or NKLFFJBJ_03400 or NKLFFJBJ_02971 or NKLFFJBJ_00381 or NKLFFJBJ_01332

506. Murein crosslinking transpeptidase 1B:(A2pm->A2pm) (periplasm)
   Two linked disacharide pentapeptide murein units (uncrosslinked, middle of chain) => D-alanyl-D-alanine zwitterion + Two disacharide linked murein units, pentapeptide corsslinked tripeptide (A2pm->A2pm) (middle of chain)  (periplasm)
   Genes: NKLFFJBJ_02013 or NKLFFJBJ_01173

507. Murein L,D-carboxypeptidase (murein5px3p) (periplasm)
   H2O + Two disacharide linked murein units, pentapeptide corsslinked tripeptide (A2pm->A2pm) (middle of chain) => D-alanyl-D-alanine zwitterion + Two disacharide linked murein units, tripeptide crosslinked tripeptide (A2pm->A2pm) (middle of chain)  (periplasm)
   Genes: NKLFFJBJ_01173 or NKLFFJBJ_02372 or NKLFFJBJ_01348 or NKLFFJBJ_02013 or NKLFFJBJ_01052

508. Murein L,D-endopeptidase (murein3px3p) (periplasm)
   H2O + Two disacharide linked murein units, tripeptide crosslinked tripeptide (A2pm->A2pm) (middle of chain) => Two linked disacharide tripeptide murein units (uncrosslinked, middle of chain)  (periplasm)
   Genes: NKLFFJBJ_02719

509. Murein L,D-endopeptidase (murein5px3p) (periplasm)
   H2O + Two disacharide linked murein units, pentapeptide corsslinked tripeptide (A2pm->A2pm) (middle of chain) => Two linked disacharide pentapeptide and tripeptide murein units (uncrosslinked, middle of chain)  (periplasm)
   Genes: NKLFFJBJ_02719

510. Murein D,D-carboxypeptidase (murein5p3p) (periplasm)
   H2O + Two linked disacharide pentapeptide and tripeptide murein units (uncrosslinked, middle of chain) => D-alanine + Two linked disacharide tetrapeptide and tripeptide murein units (uncrosslinked, middle of chain)  (periplasm)
   Genes: NKLFFJBJ_00800 or NKLFFJBJ_03654 or NKLFFJBJ_01079 or NKLFFJBJ_02401 or NKLFFJBJ_02834 or NKLFFJBJ_00537

511. DsbC:glutathione thiotransferase
   Protein disulfide isomerase II (oxidized) + 2 glutathionate(1-) => Protein disulfide isomerase II (reduced) + glutathione disulfide(2-)  (periplasm)
   Genes: NKLFFJBJ_03313

512. DsbG:glutathione thiotransferase
   Periplasmic disulfide isomerase/thiol-disulphide oxidase (oxidized) + 2 glutathionate(1-) => Periplasmic disulfide isomerase/thiol-disulphide oxidase (reduced) + glutathione disulfide(2-)  (periplasm)
   Genes: NKLFFJBJ_00773

513. Phospholipase A2 (phosphatidylethanolamine, n-C14:1) (periplasm)
   H2O + Phosphatidylethanolamine (ditetradec-7-enoyl, n-C14:1) => 1-Acyl-sn-glycero-3-phosphoethanolamine (n-C14:1) + hydron + myristoleate  (periplasm)
   Genes: NKLFFJBJ_04368

514. Lysophospholipase L1 (2-acylglycerophosphoethanolamine, n-C14:1) (periplasm)
   1-Acyl-sn-glycero-3-phosphoethanolamine (n-C14:1) + H2O => glycerophosphatidylethanolamine + hydron + myristoleate  (periplasm)
   Genes: NKLFFJBJ_00681

515. Phospholipase A2 (phosphatidylethanolamine, n-C18:1) (periplasm)
   H2O + Phosphatidylethanolamine (dioctadec-11-enoyl, n-C18:1) => 1-Acyl-sn-glycero-3-phosphoethanolamine (n-C18:1) + hydron + oleate  (periplasm)
   Genes: NKLFFJBJ_04368

516. Lysophospholipase L1 (2-acylglycerophosphoethanolamine, n-C18:1) (periplasm)
   1-Acyl-sn-glycero-3-phosphoethanolamine (n-C18:1) + H2O => glycerophosphatidylethanolamine + hydron + oleate  (periplasm)
   Genes: NKLFFJBJ_00681

517. Phospholipase A2 (phosphatidylethanolamine, n-C14:0) (periplasm)
   H2O + Phosphatidylethanolamine (ditetradecanoyl, n-C14:0) => 1-myristoyl-sn-glycero-3-phosphoethanolamine zwitterion + hydron + tetradecanoate  (periplasm)
   Genes: NKLFFJBJ_04368

518. Murein D,D-carboxypeptidase (murein5p5p) (periplasm)
   H2O + Two linked disacharide pentapeptide murein units (uncrosslinked, middle of chain) => D-alanine + Two linked disacharide pentapeptide and tetrapeptide murein units (uncrosslinked, middle of chain)  (periplasm)
   Genes: NKLFFJBJ_00800 or NKLFFJBJ_03654 or NKLFFJBJ_01079 or NKLFFJBJ_02401 or NKLFFJBJ_02834 or NKLFFJBJ_00537

519. N-Acetyl-D-glucosamine(anhydrous)N-Acetylmuramyl-tetrapeptide beta -1,4-N-acetylglucosaminidase
   N-Acetyl-D-glucosamine(anhydrous)N-Acetylmuramyl-tetrapeptide + H2O => N-acetyl-D-glucosamine + 1,6-anhydrous-N-Acetylmuramyl-tetrapeptide  (cytosol)
   Genes: NKLFFJBJ_01342

520. Anhydrous-N-Acetylmuramyl-tetrapeptide L,D-carboxypeptidase
   1,6-anhydrous-N-Acetylmuramyl-tetrapeptide + H2O => D-alanine + 1,6-anhydrous-N-Acetylmuramyl-tripeptide  (cytosol)
   Genes: NKLFFJBJ_01463

521. Anhydrous-N-Acetylmuramyl-tetrapeptide amidase
   1,6-anhydrous-N-Acetylmuramyl-tetrapeptide + H2O => L-alanine-D-glutamate-meso-2,6-diaminoheptanedioate-D-alanine + 1,6-anhydro-N-acetyl-beta-muramate  (cytosol)
   Genes: NKLFFJBJ_00273

522. Murein L,D-carboxypeptidase (murein5p5p) (periplasm)
   H2O + Two linked disacharide pentapeptide murein units (uncrosslinked, middle of chain) => D-alanyl-D-alanine zwitterion + Two linked disacharide pentapeptide and tripeptide murein units (uncrosslinked, middle of chain)  (periplasm)
   Genes: NKLFFJBJ_01348 or NKLFFJBJ_02013 or NKLFFJBJ_01052 or NKLFFJBJ_01173 or NKLFFJBJ_02372

523. Phosphatidylglycerol phosphate phosphatase (periplasm, n-C14:0)
   H2O + Phosphatidylglycerophosphate (didodecanoyl, n-C12:0) => Phosphatidylglycerol (didodecanoyl, n-C12:0) + phosphate  (periplasm)
   Genes: NKLFFJBJ_00588 or NKLFFJBJ_01626

524. Phosphatidylglycerol phosphate phosphatase (periplasm, n-C18:1)
   H2O + Phosphatidylglycerophosphate (dioctadec-11-enoyl, n-C18:1) => Phosphatidylglycerol (dioctadec-11-enoyl, n-C18:1) + phosphate  (periplasm)
   Genes: NKLFFJBJ_00588 or NKLFFJBJ_01626

525. Lysophospholipase L2 (2-acylglycerophosphoglycerol, n-C14:0)
   2-Acyl-sn-glycero-3-phosphoglycerol (n-C14:0) + H2O => sn-glycero-3-phosphoglycerol(1-) + hydron + tetradecanoate  (cytosol)
   Genes: NKLFFJBJ_04372

526. Lysophospholipase L2 (2-acylglycerophosphoglycerol, n-C16:0)
   2-Acyl-sn-glycero-3-phosphoglycerol (n-C16:0) + H2O => sn-glycero-3-phosphoglycerol(1-) + hydron + hexadecanoate  (cytosol)
   Genes: NKLFFJBJ_04372

527. Lysophospholipase L2 (2-acylglycerophosphoglycerol, n-C12:0)
   2-Acyl-sn-glycero-3-phosphoglycerol (n-C12:0) + H2O => dodecanoate + sn-glycero-3-phosphoglycerol(1-) + hydron  (cytosol)
   Genes: NKLFFJBJ_04372

528. Phosphoethanolamine transferase (c-C16:1)
   (Kdo)2-lipid A(6-) (E. coli) + Phosphatidylethanolamine (dihexadec-9enoyl, n-C16:1) => 1,2-di-palmitoleoyl-2-sn-glycerol + Phosphoethanolamine KDO(2)-lipid (A)  (periplasm)
   Genes: NKLFFJBJ_04060

529. Phosphatidylserine syntase (n-C16:0)
   CDP-dipalmitoyl-sn-glycerol(2-) + L-serine => cytidine 5'-monophosphate(2-) + hydron + Phosphatidylserine (dihexadecanoyl, n-C16:0)  (cytosol)
   Genes: NKLFFJBJ_03002

530. Phosphatidylglycerol phosphate phosphatase (periplasm, n-C16:1)
   H2O + Phosphatidylglycerophosphate (dihexadec-9-enoyl, n-C16:1) => Phosphatidylglycerol (dihexadec-9-enoyl, n-C16:1) + phosphate  (periplasm)
   Genes: NKLFFJBJ_00588 or NKLFFJBJ_01626

531. Phospholipase A1 (phosphatidylethanolamine, n-C14:1) (periplasm)
   H2O + Phosphatidylethanolamine (ditetradec-7-enoyl, n-C14:1) => 2-Acyl-sn-glycero-3-phosphoethanolamine (n-C14:1) + hydron + myristoleate  (periplasm)
   Genes: NKLFFJBJ_04368

532. Lysophospholipase L2 (2-acylglycerophosphoethanolamine, n-C12:0)
   2-Acyl-sn-glycero-3-phosphoethanolamine (n-C12:0) + H2O => dodecanoate + glycerophosphatidylethanolamine + hydron  (cytosol)
   Genes: NKLFFJBJ_04372

533. Phospholipase A2 (phosphatidylethanolamine, n-C12:0) (periplasm)
   H2O + Phosphatidylethanolamine (didodecanoyl, n-C12:0) => PE(12:0/0:0) + dodecanoate + hydron  (periplasm)
   Genes: NKLFFJBJ_04368

534. Lysophospholipase L2 (2-acylglycerophosphotidate, n-C12:0)
   2-dodecanoyl-sn-glycerol 3-phosphate + H2O => dodecanoate + sn-glycerol 3-phosphate(2-) + 2 hydron  (cytosol)
   Genes: NKLFFJBJ_04372

535. Phospholipase A2 (phosphatidylethanolamine, n-C16:1) (periplasm)
   H2O + Phosphatidylethanolamine (dihexadec-9enoyl, n-C16:1) => 1-Acyl-sn-glycero-3-phosphoethanolamine (n-C16:1) + hydron + palmitoleate  (periplasm)
   Genes: NKLFFJBJ_04368

536. Lysophospholipase L1 (2-acylglycerophosphoethanolamine, n-C16:1) (periplasm)
   1-Acyl-sn-glycero-3-phosphoethanolamine (n-C16:1) + H2O => glycerophosphatidylethanolamine + hydron + palmitoleate  (periplasm)
   Genes: NKLFFJBJ_00681

537. Lysophospholipase L2 (2-acylglycerophosphotidate, n-C14:0)
   2-tetradecanoyl-sn-glycerol 3-phosphate + H2O => sn-glycerol 3-phosphate(2-) + 2 hydron + tetradecanoate  (cytosol)
   Genes: NKLFFJBJ_04372

538. Lysophospholipase L2 (2-acylglycerophosphotidate, n-C16:0)
   2-hexadecanoyl-sn-glycerol 3-phosphate + H2O => sn-glycerol 3-phosphate(2-) + 2 hydron + hexadecanoate  (cytosol)
   Genes: NKLFFJBJ_04372

539. Lysophospholipase L2 (2-acylglycerophosphotidate, n-C16:1)
   2-hexadec-9-enoyl-sn-glycerol 3-phosphate + H2O => sn-glycerol 3-phosphate(2-) + 2 hydron + palmitoleate  (cytosol)
   Genes: NKLFFJBJ_04372

540. Lysophospholipase L2 (2-acylglycerophosphotidate, n-C18:0)
   2-octadecanoyl-sn-glycerol 3-phosphate + H2O => sn-glycerol 3-phosphate(2-) + 2 hydron + octadecanoate  (cytosol)
   Genes: NKLFFJBJ_04372

541. Lysophospholipase L2 (2-acylglycerophosphotidate, n-C18:1)
   2-octadec-11-enoyl-sn-glycerol 3-phosphate + H2O => sn-glycerol 3-phosphate(2-) + 2 hydron + oleate  (cytosol)
   Genes: NKLFFJBJ_04372

542. Cyclic pyranopterin monophosphate synthase
   GTP(4-) + H2O => Cyclic pyranopterin monophosphate + diphosphate(3-)  (cytosol)
   Genes: NKLFFJBJ_01015 and NKLFFJBJ_01013

543. Lipoate-ATP adenylate transferase
   ATP(4-) + (R)-lipoic acid => Lipoyl-AMP + diphosphate(3-)  (cytosol)
   Genes: NKLFFJBJ_00137

544. Lipoyl-adenylate protein ligase
   Lipoyl-AMP => adenosine 5'-monophosphate(2-) + Lipoate (protein bound)  (cytosol)
   Genes: NKLFFJBJ_00137

545. 1-O-Methyl-Beta-D-glucuronidase
   H2O + 1-O-methyl-Beta-D-glucuronate => D-glucopyranuronate + methanol  (cytosol)
   Genes: NKLFFJBJ_01948

546. Enterochelin Esterase (Fe containing)
   Fe-enterobactin + H2O => 2-3-dihydroxybenzoylserine trimer-Fe-III  (cytosol)
   Genes: NKLFFJBJ_00752

547. Fe(III)-(2,3-dihydroxybenzoylserine)3 reductase via NADPH
   2 2-3-dihydroxybenzoylserine trimer-Fe-III + NADPH(4-) => 2 2-3-dihydroxybenzoylserine trimer + 2 iron(2+) + 3 hydron + NADP(3-)  (cytosol)
   Genes: NKLFFJBJ_03541

548. tellurite methyltransferase
   (S)-S-adenosyl-L-methionine + tellurite => S-adenosyl-L-homocysteine zwitterion + methanetelluronate(1-)  (cytosol)
   Genes: NKLFFJBJ_01764

549. Phospho-AI-2 isomerase
   (2S)-2-hydroxy-3,4-diketopentyl phosphate(2-) => 3-hydroxy-5-phosphonooxypentane-2,4-dione  (cytosol)
   Genes: NKLFFJBJ_01879

550. ?-D-xyloside xylohydrolase
   H2O + Isoprimeverose => D-glucopyranose + D-xylopyranose  (cytosol)
   Genes: NKLFFJBJ_04175

551. Phosphoethanolamine transferase (c-C16:1)
   (Kdo)2-lipid A(6-) (E. coli) + Phosphatidylethanolamine (dioctadec-11-enoyl, n-C18:1) => 1,2-di-[(11Z)-octadecenoyl]glycerol + Phosphoethanolamine KDO(2)-lipid (A)  (periplasm)
   Genes: NKLFFJBJ_04060

552. Acid phosphatase (FMN)
   FMN + H2O => phosphate + riboflavin  (periplasm)
   Genes: NKLFFJBJ_00545

553. cyclic bis(3'->5')diguanylate 3'-guanylylhydrolase
   Ecoli_panGEMs__C16463 + H2O => pGpG(3-)  (cytosol)
   Genes: NKLFFJBJ_02157 and NKLFFJBJ_01069 and NKLFFJBJ_01070 and NKLFFJBJ_01071 and NKLFFJBJ_02558 and NKLFFJBJ_02801 and NKLFFJBJ_04036 and NKLFFJBJ_04634 and NKLFFJBJ_04635 and NKLFFJBJ_00630 and NKLFFJBJ_01430 and NKLFFJBJ_02907

554. S-adenosyl-L-methionine:tRNA 5-(aminomethyl)-2-thiouridylate N-methyltransferase
   Ecoli_panGEMs__C11478 + (S)-S-adenosyl-L-methionine => Ecoli_panGEMs__C04728 + S-adenosyl-L-homocysteine zwitterion  (cytosol)
   Genes: NKLFFJBJ_02715

555. 6-carboxy-5,6,7,8-tetrahydropterin ammonia-lyase
   Ecoli_panGEMs__cph4 => 7-carboxylato-7-deazaguanine + Ecoli_panGEMs__nh4  (cytosol)
   Genes: NKLFFJBJ_03202 and NKLFFJBJ_03203

556. acyl-CoA:L-glutamine N-acyltransferase
   Ecoli_panGEMs__acoa + L-glutamine => Ecoli_panGEMs__C02716 + coenzyme A(4-)  (cytosol)
   Genes: NKLFFJBJ_03276

557. N4-acetylcytidine amidohydrolase
   Ecoli_panGEMs__C22293 + H2O => acetate + cytidine  (cytosol)
   Genes: NKLFFJBJ_03321

558. peptidylproline cis-trans-isomerase
   Ecoli_panGEMs__C03798 => Ecoli_panGEMs__C03633  (cytosol)
   Genes: NKLFFJBJ_03802 and NKLFFJBJ_03820 and NKLFFJBJ_04319 and NKLFFJBJ_04799 and NKLFFJBJ_00188 and NKLFFJBJ_00705

559. ferrocytochrome-c:hydrogen-peroxide oxidoreductase
   2 Ecoli_panGEMs__focytcc553 + Ecoli_panGEMs__h2o2 => 2 Ecoli_panGEMs__ficytc + 2 H2O  (cytosol)
   Genes: NKLFFJBJ_04020 and NKLFFJBJ_04021

560. [Wnt]-O-(9Z)-hexadec-9-enoyl-L-serine acylhydrolase
   Ecoli_panGEMs__C21171 + H2O => Ecoli_panGEMs__C08362 + Ecoli_panGEMs__C21172  (cytosol)
   Genes: NKLFFJBJ_04781 and NKLFFJBJ_00855

561. dolichyl beta-D-glucosyl-phosphate:alpha-D-Glc-(1->3)-alpha-D-Glc-(1->3)-alpha-D-Man-(1->2)-alpha-D-Man-(1->2)-alpha-D-Man-(1->3)-[alpha-D-Man-(1->2)-alpha-D-Man-(1->3)-[alpha-D-Man-(1->2)-alpha-D-Man-(1->6)]-alpha-D-Man-(1->6)]-beta-D-Man-(1->4)-beta-D-GlcNAc-(1->4)-alpha-D-GlcNAc-diphosphodolichol alpha-1,2-glucosyltransferase (configuration-retaining)
   Ecoli_panGEMs__G10599 + Ecoli_panGEMs__G10618 => Ecoli_panGEMs__G00008 + Ecoli_panGEMs__G10622  (cytosol)
   Genes: NKLFFJBJ_00526

562. CDP-diacylglycerol:phosphatidylglycerol diacylglycerolphosphotransferase (CMP-forming)
   Ecoli_panGEMs__cdpdag_cho + Ecoli_panGEMs__pglyc_cho => Ecoli_panGEMs__clpn_cho + cytidine 5'-monophosphate(2-)  (cytosol)
   Genes: NKLFFJBJ_01281

563. glutathione gamma-glutamyl cyclotransferase (5-oxo-L-proline producing)
   glutathionate(1-) => Ecoli_panGEMs__5oxpro + L-cysteinylglycine zwitterion  (cytosol)
   Genes: NKLFFJBJ_01497

564. 2-O-(alpha-D-mannosyl)-3-phosphoglycerate phosphohydrolase
   Ecoli_panGEMs__C11516 + H2O => Ecoli_panGEMs__manglyc + phosphate  (cytosol)
   Genes: NKLFFJBJ_02296

565. ATP:D-ribulose 5-phosphotransferase
   ATP(4-) + D-ribulose => ADP(3-) + D-ribulose 5-phosphate(2-)  (cytosol)
   Genes: NKLFFJBJ_00228

566. Ferrichrome Fe(III)-loading reaction (spontaneous)
   iron(3+) + Ferrichrome minus Fe(III) => Ferrichrome  (extracellular space)
   Genes: none (spontaneous)

567. Aerobactin Fe-loading reaction (spontaneous)
   aerobactinate(3-) + iron(3+) => Aerobactin  (extracellular space)
   Genes: none (spontaneous)

568. Ferroxamine Fe3-loading reaction (spontaneous)
   iron(3+) + Ferroxamine minus Fe(3) => Generic ferrioxamine-Fe-III  (extracellular space)
   Genes: none (spontaneous)

569. Enterobactin Fe(III) binding (spontaneous)
   enterobactin + iron(3+) => Fe-enterobactin  (extracellular space)
   Genes: none (spontaneous)

570. Fe(III) hydroxamate Fe-loading reaction (spontaneaous)
   iron(3+) + Fe(III)hydoxamate, unloaded => Fe(III)hydroxamate  (extracellular space)
   Genes: none (spontaneous)

571. Coprogen Fe-loading reaction (spontaneaous)
   Coprogen unloaded (no Fe(III)) + iron(3+) => Coprogen  (extracellular space)
   Genes: none (spontaneous)

572. Dicitrate Fe(III) binding (spontaneous)
   2 citrate(3-) + iron(3+) => Fe(III)dicitrate  (extracellular space)
   Genes: none (spontaneous)

573. O16 antigen polymerase (periplasm)
   2 O16 antigen undecaprenyl diphosphate => hydron + (O16 antigen)x2 undecaprenyl diphosphate + ditrans,polycis-undecaprenyl diphosphate(3-)  (periplasm)
   Genes: GAP

574. O16 antigen polymerase (periplasm)
   (O16 antigen)x2 undecaprenyl diphosphate + O16 antigen undecaprenyl diphosphate => hydron + (O16 antigen)x3 undecaprenyl diphosphate + ditrans,polycis-undecaprenyl diphosphate(3-)  (periplasm)
   Genes: GAP

575. O16 antigen polymerase (periplasm)
   (O16 antigen)x3 undecaprenyl diphosphate + O16 antigen undecaprenyl diphosphate => hydron + (O16 antigen)x4 undecaprenyl diphosphate + ditrans,polycis-undecaprenyl diphosphate(3-)  (periplasm)
   Genes: GAP

576. O16 anitgen (x4) ligase (periplasm)
   Core oligosaccharide lipid A + (O16 antigen)x4 undecaprenyl diphosphate => hydron + (O16 antigen)x4 core oligosaccharide lipid A + ditrans,polycis-undecaprenyl diphosphate(3-)  (periplasm)
   Genes: GAP

577. 2-hydroxycyclohepta-1,4,6-triene-1-carboxyl-CoA thioesterase
   2-hydroxycyclohepta-1,4,6-triene-1-carboxyl-CoA + H2O => 2-hydroxycyclohepta-1,4,6-triene-1-carboxylate + coenzyme A(4-)  (cytosol)
   Genes: GAP

578. aconitase (half-reaction A, Citrate hydro-lyase)
   citrate(3-) <=> cis-aconitate(3-) + H2O  (cytosol)
   Genes: NKLFFJBJ_00281 or NKLFFJBJ_01623
   Rhea 10228

579. Fe-enterobactin reduction via nadph
   2 Fe-enterobactin + NADPH(4-) => 2 enterobactin + 2 iron(2+) + hydron + NADP(3-)  (cytosol)
   Genes: NKLFFJBJ_03541

580. Ferric-dicitrate reductase via nadph
   2 Fe(III)dicitrate + NADPH(4-) => 4 citrate(3-) + 2 iron(2+) + hydron + NADP(3-)  (cytosol)
   Genes: NKLFFJBJ_03541